Reactions with no subsystem in an organism or community that the file does not name
Subsystem of tmpcompute (MatheusAmorim7/HepatoModel-dFBA), a genome-scale metabolic model of an organism or community that the file does not name. It holds 109 reactions.

reaction | equation | compartment | EC | gene rule | PMID
r0057 | NAD+(m) + Malate(m) → Pyruvate(m) + CO2(m) + NADH(m) | mito | - | - | -
r0105 | NAD+(m) + Malate(m) ⇌ OAA(m) + NADH(m) | mito | - | - | -
EC:1.1.1.42 | Isocitrate(m) + NAD+(m) ⇌ Oxalosuccinate(m) + NADH(m) | mito | - | - | -
r1114 | AKG(m) + CoA(m) + NAD+(m) ⇌ NADH(m) + CO2(m) + Succinyl-CoA(m) | mito | - | - | -
r0073 | Glutamate(m) + NAD+(m) + H2O(m) ⇌ AKG(m) + NADH(m) + NH3(m) | mito | - | - | -
r0292 | 5,10-Methylene-THF(m) + NAD+(m) ⇌ 5,10-Methenyl-THF(m) + NADH(m) | mito | - | - | -
r0372 | 5,10-Methenyl-THF(m) + H2O(m) ⇌ 10-Formyl-THF(m) | mito | - | - | -
r0034 | 2 ATP(m) + CO2(m) + H2O(m) + NH3(m) → Carbamoyl-P(m) + 2 ADP(m) + Pi(m) | mito | - | - | -
r0112 | ATP(m) + Succinate(m) + CoA(m) ⇌ ADP(m) + Pi(m) + Succinyl-CoA(m) | mito | - | - | -
r0329 | Ornithine(m) + Carbamoyl-P(m) → Citrulline(m) + Pi(m) | mito | - | - | -
Oxalosuccinate:NADP+ oxidoreductase (decarboxylating) Citrate cycle (TCA cycle) EC:1.1.1.42 | Oxalosuccinate(m) ⇌ AKG(m) + CO2(m) | mito | 1.1.1.42 | - | -
r0110 | Aspartate(m) + AKG(m) ⇌ OAA(m) + Glutamate(m) | mito | - | - | -
r0107 | Citrate(m) + CoA(m) ⇌ Acetyl-CoA(m) + H2O(m) + OAA(m) | mito | - | - | -
r0259 | Malate(m) ⇌ Fumarate(m) + H2O(m) | mito | - | - | -
r0078 | Glutamine(m) + H2O(m) → Glutamate(m) + NH3(m) | mito | - | - | -
r0231 | 5,10-Methylene-THF(m) + Glycine(m) + H2O(m) ⇌ Serine(m) + THF(m) | mito | - | - | -
r0295 | Glycine(m) + THF(m) + NAD+(m) → 5,10-Methylene-THF(m) + CO2(m) + NADH(m) + NH3(m) | mito | - | - | -
r0229 | Formate(m) + THF(m) + ATP(m) → ADP(m) + Pi(m) + 10-Formyl-THF(m) | mito | - | - | -
(S)-3-Hydroxyhexadecanoyl-CoA hydro-lyase Fatty acid elongation in mitochondria / Fatty acid metabolism EC:4.2.1.17 | (2E)-Hexadecenoyl-CoA(m) + H2O(m) → (S)-3-Hydroxyhexadecanoyl-CoA(m) | mito | - | - | -
r0660 | (2E)-Dodecenoyl-CoA(m) + H2O(m) → (S)-3-Hydroxydodecanoyl-CoA(m) | mito | - | - | -
r0722 | (S)-3-Hydroxydodecanoyl-CoA(m) + NAD+(m) → 3-Oxododecanoyl-CoA(m) + NADH(m) | mito | - | - | -
r0724 | CoA(m) + 3-Oxododecanoyl-CoA(m) → Decanoyl-CoA(m) + Acetyl-CoA(m) | mito | - | - | -
r0728 | (2E)-Decenoyl-CoA(m) + H2O(m) → (S)-Hydroxydecanoyl-CoA(m) | mito | - | - | -
r0726 | (S)-Hydroxydecanoyl-CoA(m) + NAD+(m) → 3-Oxodecanoyl-CoA(m) + NADH(m) | mito | - | - | -
r0634 | CoA(m) + 3-Oxodecanoyl-CoA(m) → Acetyl-CoA(m) + Octanoyl-CoA(m) | mito | - | - | -
r0588 | Crotonyl-CoA(m) + H2O(m) → (S)-3-Hydroxybutyryl-CoA(m) | mito | - | - | -
r0460 | (S)-3-Hydroxybutyryl-CoA(m) + NAD+(m) → NADH(m) + Acetoacetyl-CoA(m) | mito | - | - | -
r0070 | CoA(m) + Acetoacetyl-CoA(m) → 2 Acetyl-CoA(m) | mito | - | - | -
r0056 | Pyruvate(m) + CoA(m) + NAD+(m) → Acetyl-CoA(m) + CO2(m) + NADH(m) | mito | - | - | -
Pyruvate:[dihydrolipoyllysine-residue acetyltransferase]-lipoyllysine 2-oxidoreductase (decarboxylating, acceptor-acetylating) EC:1.2.4.1 | Pyruvate(m) + Lipoamide(m) → S-Acetyldihydrolipoamide(m) + CO2(m) | mito | 1.2.4.1 | - | -
r0106 | HCO3-(m) + ATP(m) + Pyruvate(m) → ADP(m) + Pi(m) + OAA(m) | mito | - | - | -
r0058 | Malate(c) + NADP+(c) → Pyruvate(c) + CO2(c) + NADPH(c) | cyto | - | - | -
r0547 | H2O(c) + Phenylacetaldehyde(c) + NADP+(c) ⇌ NADPH(c) + Phenylacetate(c) | cyto | - | - | -
r0293 | 5,10-Methylene-THF(c) + NADP+(c) ⇌ 5,10-Methenyl-THF(c) + NADPH(c) | cyto | - | - | -
r0371 | 5,10-Methenyl-THF(c) + H2O(c) ⇌ 10-Formyl-THF(c) | cyto | - | - | -
r0227 | 10-Formyl-THF(c) + H2O(c) + NADP+(c) → THF(c) + CO2(c) + NADPH(c) | cyto | - | - | -
r1417 | Carbonate(c) ⇌ CO2(c) + H2O(c) | cyto | - | - | -
r0164 | 2PG(c) ⇌ PEP(c) + H2O(c) | cyto | - | - | -
r0479 | Glucono-1,5-lactone-6P(c) + H2O(c) → 6-Phospho-D-gluconate(c) | cyto | - | - | -
r0343 | 6-Phospho-D-gluconate(c) + NADP+(c) → NADPH(c) + CO2(c) + Ribulose-5P(c) | cyto | - | - | -
r0250 | Ribose-5P(c) ⇌ Ribulose-5P(c) | cyto | - | - | -
r0344 | Ribulose-5P(c) ⇌ D-Xylulose-5P(c) | cyto | - | - | -
r0255 | Fructose-6P(c) + GAP(c) ⇌ D-Xylulose-5P(c) + Erythrose-4P(c) | cyto | - | - | -
r0370 | Sedoheptulose-7P(c) + GAP(c) ⇌ Ribose-5P(c) + D-Xylulose-5P(c) | cyto | - | - | -
r0406 | Sedoheptulose-7P(c) + GAP(c) ⇌ Fructose-6P(c) + Erythrose-4P(c) | cyto | - | - | -
r0192 | Glucose-6P(c) ⇌ Fructose-6P(c) | cyto | - | - | -
Exploratory native reaction recovery r0736 | ATP(c) + Fructose-6P(c) → ADP(c) + Fructose-1,6PP(c) | cyto | - | - | -
r0337 | ATP(c) + 3PG(c) ⇌ ADP(c) + 1,3DPG(c) | cyto | - | - | -
r0099 | ATP(c) + GDP(c) ⇌ ADP(c) + GTP(c) | cyto | - | - | -
r0030 | ATP(c) + AMP(c) ⇌ 2 ADP(c) | cyto | - | - | -
Exploratory native reaction recovery r0054 | ADP(c) + PEP(c) → ATP(c) + Pyruvate(c) | cyto | - | - | -
r0353 | Glucose(c) + ATP(c) → Glucose-6P(c) + ADP(c) | cyto | - | - | -
r0199 | Glucose-6P(c) + NADP+(c) → NADPH(c) + Glucono-1,5-lactone-6P(c) | cyto | - | - | -
r0621 | Glucose-1P(c) ⇌ Glucose-6P(c) | cyto | - | - | -
ATP:Sedoheptulose 7-phosphate 1-phosphotransferase EC:2.7.1.11 | ATP(c) + Sedoheptulose-7P(c) → ADP(c) + Sedoheptulose-1,7PP(c) | cyto | - | - | - Closed in the default model.
Sedoheptulose 1,7-bisphosphate D-glyceraldehyde-3-phosphate-lyase Carbon fixation EC:4.1.2.13 | Sedoheptulose-1,7PP(c) → DHAP(c) + Erythrose-4P(c) | cyto | - | - | - Closed in the default model.
r0243 | GAP(c) ⇌ DHAP(c) | cyto | - | - | -
r0256 | Fructose-1,6PP(c) ⇌ DHAP(c) + GAP(c) | cyto | - | - | -
r0253 | GAP(c) + Pi(c) + NAD+(c) ⇌ 1,3DPG(c) + NADH(c) | cyto | - | - | -
r0171 | L-Lactate(c) + NAD+(c) ⇌ Pyruvate(c) + NADH(c) | cyto | - | - | -
CMP-N-acetylneuraminate,ferrocytochrome-b5:oxygen oxidoreductase (N-acetyl-hydroxylating) Aminosugars metabolism EC:1.14.18.2 | CMP-N-acetylneuraminate(c) + O2(c) + NADH(c) → CMP-NeuNGc(c) + NAD+(c) + H2O(c) | cyto | - | - | - Closed in the default model.
Amylo-1,6-glucosidase, 4-alpha-glucanotransferase EC:3.2.1.33 | H2O(c) + Glycogenin-G7G1(c) → Glycogenin-G7(c) + Glucose(c) | cyto | - | - | -
r1393 | Glycogenin-G7(c) + 7 Pi(c) → Glycogenin(c) + 7 Glucose-1P(c) | cyto | - | - | -
r1387 | Glycogenin(c) + 8 UDP-glucose(c) → 8 UDP(c) + Glycogenin-G8(c) | cyto | - | - | -
r1388 | 3 UDP-glucose(c) + Glycogenin-G8(c) → Glycogenin-G11(c) + 3 UDP(c) | cyto | - | - | -
r1389 | Glycogenin-G11(c) → Glycogenin-G4G7(c) | cyto | - | - | -
r1390 | Glycogenin-G4G7(c) + 3 Pi(c) → 3 Glucose-1P(c) + Glycogenin-G4G4(c) | cyto | - | - | -
Amylo-1,6-glucosidase, 4-alpha-glucanotransferase EC:2.4.1.25 | Glycogenin-G4G4(c) → Glycogenin-G7G1(c) | cyto | - | - | -
glycogen store mobilisation (our reaction, not HepatoNet1) | Glycogenin(c) → Glycogenin-G4G7(c) | cyto | - | - | -
r0159 | 3-Phosphoserine(c) + H2O(c) → Serine(c) + Pi(c) | cyto | - | - | -
r0230 | 5,10-Methylene-THF(c) + Glycine(c) + H2O(c) ⇌ THF(c) + Serine(c) | cyto | - | - | -
r0228 | Formate(c) + THF(c) + ATP(c) → ADP(c) + Pi(c) + 10-Formyl-THF(c) | cyto | - | - | -
Exploratory ATP maintenance hydrolysis | ATP(c) + H2O(c) → ADP(c) + Pi(c) | cyto | - | - | -
r0487 | Fructose-1,6PP(c) + H2O(c) → Fructose-6P(c) + Pi(c) | cyto | - | - | -
r0144 | Arginine(c) + H2O(c) → Urea(c) + Ornithine(c) | cyto | - | - | -
r0007 | PPi(c) + H2O(c) → 2 Pi(c) | cyto | - | - | -
r0258 | Malate(c) ⇌ Fumarate(c) + H2O(c) | cyto | - | - | -
r0324 | Fumarylacetoacetate(c) + H2O(c) → Acetoacetate(c) + Fumarate(c) | cyto | - | - | -
N-acetylneuraminate,ferrocytochrome-b5:oxygen oxidoreductase (N-acetyl-hydroxylating) Aminosugars metabolism EC:1.14.18.2 | NAD+(c) + O2(c) + N-Acetylneuraminate(c) → NeuNGc(c) + NADH(c) + H2O(c) | cyto | - | - | - Closed in the default model.
r0104 | NAD+(c) + Malate(c) ⇌ OAA(c) + NADH(c) | cyto | - | - | -
r0397 | Dihydrobiopterin(c) + NADH(c) → Tetrahydrobiopterin(c) + NAD+(c) | cyto | - | - | -
r0338 | 3PG(c) + NAD+(c) → 3-Phosphonooxypyruvate(c) + NADH(c) | cyto | - | - | -
r0663 | 3-Phosphoserine(c) + AKG(c) ⇌ Glutamate(c) + 3-Phosphonooxypyruvate(c) | cyto | - | - | -
r0109 | Aspartate(c) + AKG(c) ⇌ OAA(c) + Glutamate(c) | cyto | - | - | -
r0080 | Alanine(c) + AKG(c) ⇌ Pyruvate(c) + Glutamate(c) | cyto | - | - | -
r0123 | GTP(c) + OAA(c) → GDP(c) + PEP(c) + CO2(c) | cyto | - | - | -
r0201 | NAD+(c) + sn-Glycerol-3P(c) → DHAP(c) + NADH(c) | cyto | - | - | -
r0399 | Tetrahydrobiopterin(c) + Phenylalanine(c) + O2(c) → Dihydrobiopterin(c) + Tyrosine(c) + H2O(c) | cyto | - | - | -
r0183 | Tyrosine(c) + AKG(c) → 4-Hydroxyphenylpyruvate(c) + Glutamate(c) | cyto | - | - | -
r0544 | 4-Hydroxyphenylpyruvate(c) + O2(c) → Homogentisate(c) + CO2(c) | cyto | - | - | -
r0543 | Homogentisate(c) + O2(c) → 4-Maleylacetoacetate(c) | cyto | - | - | -
r0605 | 4-Maleylacetoacetate(c) → Fumarylacetoacetate(c) | cyto | - | - | -
CTP:N-acylneuraminate cytidylyltransferase Aminosugars metabolism EC:2.7.7.43 | NeuNGc(c) + CTP(c) ⇌ PPi(c) + CMP-NeuNGc(c) | cyto | - | - | -
r0453 | Citrulline(c) + ATP(c) + Aspartate(c) → AMP(c) + Argininosuccinate(c) + PPi(c) | cyto | - | - | -
r0261 | Argininosuccinate(c) → Fumarate(c) + Arginine(c) | cyto | - | - | -
r0312 | Palmitate(c) + ATP(c) + CoA(c) → Palmitoyl-CoA(c) + AMP(c) + PPi(c) | cyto | - | - | -
r0435 | Palmitoyl-CoA(c) + L-Carnitine(c) → CoA(c) + L-Palmitoylcarnitine(c) | cyto | - | - | -
r0203 | ATP(c) + Glycerol(c) → ADP(c) + sn-Glycerol-3P(c) | cyto | - | - | -
r0172 | L-Lactate(m) + NAD+(m) → Pyruvate(m) + NADH(m) | mito | - | - | -
r0269 | CTP(n) + N-Acetylneuraminate(n) ⇌ PPi(n) + CMP-N-acetylneuraminate(n) | nuc | - | - | -
r0316 | Citrate(m) ⇌ Isocitrate(m) | mito | - | - | -
r0341 | 2PG(c) ⇌ 3PG(c) | cyto | - | - | -
UTP:Sedoheptulose 7-phosphate 1-phosphotransferase EC:2.7.1.11 | UTP(c) + Sedoheptulose-7P(c) → UDP(c) + Sedoheptulose-1,7PP(c) | cyto | - | - | - Closed in the default model.
r1419 | Carbonate(c) ⇌ HCO3-(c) | cyto | - | - | -
r0436 | CoA(m) + L-Palmitoylcarnitine(m) → Palmitoyl-CoA(m) + L-Carnitine(m) | mito | - | - | -
r0653 | CoA(m) + 3-Oxopalmitoyl-CoA(m) → Myristoyl-CoA(m) + Acetyl-CoA(m) | mito | - | - | -
r0718 | (S)-3-Hydroxytetradecanoyl-CoA(m) + NAD+(m) → 3-Oxotetradecanoyl-CoA(m) + NADH(m) | mito | - | - | -
r0639 | CoA(m) + 3-Oxotetradecanoyl-CoA(m) → Lauroyl-CoA(m) + Acetyl-CoA(m) | mito | - | - | -
Acyl-CoA Oxidase | Ubiquinone(m) + Butyryl-CoA(m) → Crotonyl-CoA(m) + Ubiquinol(m) | mito | - | - | -